# Fructose and mannose metabolism - Escherichia coli O18:K1:H7 IHE3034 (ExPEC)
KEGG pathway eih00051
Organism: Escherichia coli O18:K1:H7 IHE3034 (ExPEC) (Prokaryotes > Bacteria > Enterobacteria > Escherichia)
The steps and any description are KEGG's general ones. This genome's genes are matched to them by orthology.
Class: Metabolism > Carbohydrate metabolism

## GDP-Man biosynthesis, Fru-6P => GDP-Man (module M01000, complete in this genome)
Step 1: D-Fructose 6-phosphate <=> D-Mannose 6-phosphate. D-Mannose 6-phosphate <=> D-Fructose 6-phosphate (R00772, EC 5.3.1.8). Catalysed by mannose-6-phosphate isomerase: manA (ECOK1_1731).
Step 2: D-Mannose 6-phosphate <=> D-Mannose 1-phosphate (R01818, EC 5.4.2.8). Catalysed by phosphomannomutase: cpsG (ECOK1_2276).
Step 3: D-Mannose 1-phosphate => GDP-mannose. GTP + D-Mannose 1-phosphate <=> Diphosphate + GDP-mannose (R00885, EC 2.7.7.13). Catalysed by mannose-1-phosphate guanylyltransferase: cpsB (ECOK1_2277).

## GDP-L-Fuc biosynthesis, GDP-Man => GDP-L-Fuc (module M01016, complete in this genome)
Step 1: GDP-mannose => GDP-4-dehydro-6-deoxy-D-mannose. GDP-mannose <=> GDP-4-dehydro-6-deoxy-D-mannose + H2O (R00888, EC 4.2.1.47). Catalysed by GDPmannose 4,6-dehydratase: gmd (ECOK1_2281).
Step 2: GDP-4-dehydro-6-deoxy-D-mannose => GDP-L-fucose. GDP-L-fucose + NADP+ <=> GDP-4-dehydro-6-deoxy-D-mannose + NADPH + H+ (R05692, EC 1.1.1.271). Catalysed by GDP-L-fucose synthase: fcl (ECOK1_2280).

## Further reactions
* D-Fructose => D-Fructose 6-phosphate. ATP + D-Fructose <=> ADP + D-Fructose 6-phosphate (R00760, EC 2.7.1.4). Catalysed by fructokinase: mak (ECOK1_0374), ECOK1_4099.
* D-Fructose 6-phosphate => D-Fructose 1,6-bisphosphate. ATP + D-Fructose 6-phosphate <=> ADP + D-Fructose 1,6-bisphosphate (R00756, EC 2.7.1.11). Catalysed by 6-phosphofructokinase 1: pfkA (ECOK1_4384); 6-phosphofructokinase 2: pfkB (ECOK1_1844).
* D-Fructose 1,6-bisphosphate => D-Fructose 6-phosphate. D-Fructose 1,6-bisphosphate + H2O <=> D-Fructose 6-phosphate + Orthophosphate (R00762, EC 3.1.3.11). Catalysed by fructose-1,6-bisphosphatase II: glpX (ECOK1_4393); fructose-1,6-bisphosphatase I: fbp (ECOK1_4747).
* D-Fructose 1,6-bisphosphate <=> D-Glyceraldehyde 3-phosphate. D-Fructose 1,6-bisphosphate <=> Glycerone phosphate + D-Glyceraldehyde 3-phosphate (R01068, EC 4.1.2.13). Catalysed by fructose-bisphosphate aldolase, class II: fbaA (ECOK1_3308), fbaA (ECOK1_4100), ECOK1_4101; fructose-bisphosphate aldolase, class I: fbaB (ECOK1_2326).
* D-Glyceraldehyde 3-phosphate <=> Glycerone phosphate (R01015, EC 5.3.1.1). Catalysed by triosephosphate isomerase (TIM): tpiA (ECOK1_4387).
* D-Fructose 1-phosphate <=> Glycerone phosphate + D-Glyceraldehyde (R02568, EC 4.1.2.13). Catalysed by fructose-bisphosphate aldolase, class II: fbaA, ECOK1_4101; fructose-bisphosphate aldolase, class I: fbaB.
* D-Fructose 1-phosphate => D-Fructose 1,6-bisphosphate. ATP + D-Fructose 1-phosphate <=> ADP + D-Fructose 1,6-bisphosphate (R13203, EC 2.7.1.56). Catalysed by 1-phosphofructokinase: fruK (ECOK1_2400).
* D-Fructose => D-Fructose 1-phosphate. Protein N(pi)-phospho-L-histidine + D-Fructose <=> Protein histidine + D-Fructose 1-phosphate (R03232, EC 2.7.1.202). Catalysed by fructose PTS system EIIA component: ECOK1_4104; fructose PTS system EIIB component: ECOK1_4103; fructose PTS system EIIBC or EIIC component: fruA (ECOK1_2399), ECOK1_4102.
* D-Mannose => D-Mannose 6-phosphate. Protein N(pi)-phospho-L-histidine + D-Mannose <=> Protein histidine + D-Mannose 6-phosphate (R02630, EC 2.7.1.191). Catalysed by mannose PTS system EIIAB component: manX (ECOK1_1934); mannose PTS system EIIC component: manY (ECOK1_1935); mannose PTS system EIID component: manZ (ECOK1_1936).
* 2-(alpha-D-Mannosyl)-3-phosphoglycerate => 2-O-(alpha-D-Mannosyl)-D-glycerate. 2-(alpha-D-Mannosyl)-3-phosphoglycerate + H2O <=> 2-O-(alpha-D-Mannosyl)-D-glycerate + Orthophosphate (R05790, EC 3.1.3.70). Catalysed by mannosyl-3-phosphoglycerate phosphatase: ECOK1_2072.
* L-Rhamnose <=> L-Rhamnulose (R02437, EC 5.3.1.14). Catalysed by L-rhamnose isomerase: rhaA (ECOK1_4370).
* L-Rhamnulose => L-Rhamnulose 1-phosphate. ATP + L-Rhamnulose <=> ADP + L-Rhamnulose 1-phosphate (R03014, EC 2.7.1.5). Catalysed by rhamnulokinase: rhaB (ECOK1_4371).
* L-Rhamnulose 1-phosphate => (S)-Lactaldehyde + Glycerone phosphate. L-Rhamnulose 1-phosphate <=> Glycerone phosphate + (S)-Lactaldehyde (R02263, EC 4.1.2.19). Catalysed by rhamnulose-1-phosphate aldolase: rhaD (ECOK1_4369).
* L-Rhamnonate => 2-Dehydro-3-deoxy-L-rhamnonate. L-Rhamnonate <=> 2-Dehydro-3-deoxy-L-rhamnonate + H2O (R03774, EC 4.2.1.90). Catalysed by L-rhamnonate dehydratase: ECOK1_2483.
* 2-Dehydro-3-deoxy-L-rhamnonate => (S)-Lactaldehyde. 2-Dehydro-3-deoxy-L-rhamnonate <=> (S)-Lactaldehyde + Pyruvate (R02261, EC 4.1.2.53). Catalysed by 2-dehydro-3-deoxy-L-rhamnonate aldolase: ECOK1_2481.
* D-Sorbitol <=> D-Fructose. D-Sorbitol + NAD+ <=> D-Fructose + NADH + H+ (R00875, EC 1.1.1.14). Catalysed by L-iditol 2-dehydrogenase: gutB (ECOK1_1893).
* alpha-D-Glucose <=> D-Fructose (R00878, EC 5.3.1.5). Catalysed by xylose isomerase: xylA (ECOK1_4012).
* D-Sorbitol => Sorbitol 6-phosphate. Protein N(pi)-phospho-L-histidine + D-Sorbitol <=> Protein histidine + Sorbitol 6-phosphate (R05820, EC 2.7.1.198). Catalysed by glucitol/sorbitol PTS system EIIA component: srlB (ECOK1_3076); glucitol/sorbitol PTS system EIIB component: srlE (ECOK1_3075); glucitol/sorbitol PTS system EIIC component: srlA (ECOK1_3074).
* Sorbitol 6-phosphate <=> Sorbose 1-phosphate. Sorbitol 6-phosphate + NADP+ <=> Sorbose 1-phosphate + NADPH + H+ (R03234, EC 1.1.1.-). Catalysed by L-sorbose 1-phosphate reductase: sorE (ECOK1_4500), ECOK1_3319.
* Sorbitol 6-phosphate <=> D-Fructose 6-phosphate. Sorbitol 6-phosphate + NAD+ <=> D-Fructose 6-phosphate + NADH + H+ (R07133, EC 1.1.1.140). Catalysed by sorbitol-6-phosphate 2-dehydrogenase: srlD (ECOK1_3077), sorD (ECOK1_4505).
* L-Fucose <=> L-Fuculose (R03163, EC 5.3.1.25, 5.3.1.3). Catalysed by L-fucose/D-arabinose isomerase: fucI (ECOK1_3178).
* L-Fuculose => L-Fuculose 1-phosphate. ATP + L-Fuculose <=> ADP + L-Fuculose 1-phosphate (R03241, EC 2.7.1.51). Catalysed by L-fuculokinase: fucK (ECOK1_3179).
* L-Fuculose 1-phosphate => (S)-Lactaldehyde + Glycerone phosphate. L-Fuculose 1-phosphate <=> Glycerone phosphate + (S)-Lactaldehyde (R02262, EC 4.1.2.17). Catalysed by L-fuculose-phosphate aldolase: fucA (ECOK1_3176).
* D-Allose => D-Allose 6-phosphate. ATP + D-Allose <=> ADP + D-Allose 6-phosphate (R03576, EC 2.7.1.55). Catalysed by allose kinase: ECOK1_4597.
* D-Allose 6-phosphate <=> D-Allulose 6-phosphate (R09030, EC 5.3.1.6). Catalysed by ribose 5-phosphate isomerase B: rpiB (ECOK1_4603).
* D-Allulose 6-phosphate <=> D-Fructose 6-phosphate (R09031, EC 5.1.3.-). Catalysed by D-allulose-6-phosphate 3-epimerase: rpe (ECOK1_4598).
* L-Sorbose => Sorbose 1-phosphate. Protein N(pi)-phospho-L-histidine + L-Sorbose <=> Protein histidine + Sorbose 1-phosphate (R04076, EC 2.7.1.206). Catalysed by sorbose PTS system EIIA component: ECOK1_4504; sorbose PTS system EIIB component: ECOK1_4503; sorbose PTS system EIIC component: ECOK1_4502; sorbose PTS system EIID component: ECOK1_4501.
* D-Mannitol 1-phosphate <=> D-Fructose 6-phosphate. D-Mannitol 1-phosphate + NAD+ <=> D-Fructose 6-phosphate + NADH + H+ (R00758, EC 1.1.1.17). Catalysed by mannitol-1-phosphate 5-dehydrogenase: mtlD (ECOK1_4041).
* D-Mannitol 1-phosphate <=> Mannitol. D-Mannitol 1-phosphate + H2O <=> Mannitol + Orthophosphate (R02167, EC 3.1.3.22). Catalysed by mannitol-1-/sugar-/sorbitol-6-phosphatase: yfbT (ECOK1_2526); mannitol-1-/sugar-/sorbitol-6-/2-deoxyglucose-6-phosphatase: ECOK1_1848.
* Mannitol => D-Mannitol 1-phosphate. Protein N(pi)-phospho-L-histidine + Mannitol <=> Protein histidine + D-Mannitol 1-phosphate (R02704, EC 2.7.1.197). Catalysed by mannitol PTS system EIIA component: cmtB (ECOK1_3321); mannitol PTS system EIICBA or EIICB component: cmtA (ECOK1_3320), mtlA (ECOK1_4040).

## Modules complete in this genome
* GDP-L-Fuc biosynthesis, GDP-Man => GDP-L-Fuc (M01016)
* GDP-Man biosynthesis, Fru-6P => GDP-Man (M01000)
